1262846.0 (lanl/friendlyNets): mevalonate pathway III (archaea)
Organism: Clostridium sp. CAG:914
3 reactions.
The model file names no subsystems; reactions are grouped by the subsystem or pathway that their identifiers have in BiGG, VMH, KEGG or MetaCyc, so a group may be only a fragment of its pathway.

reaction | equation | compartment | EC | gene rule | PMID
rxn43975_c0 | ATP + Mevalonic acid => (3R)-5-hydroxy-3-methyl-3-(phosphonatooxy)pentanoate + ADP + H+ | cytosol | 2.7.1.185 | - | -
(R)-mevalonate 3-phosphate 5-hosphotransferase | ATP + (3R)-5-hydroxy-3-methyl-3-(phosphonatooxy)pentanoate => (3R)-3-methyl-3,5-bis(phosphonatooxy)pentanoate + ADP + H+ | cytosol | 2.7.1.186 | - | -
rxn41263_c0 | H+ + (3R)-3-methyl-3,5-bis(phosphonatooxy)pentanoate => Isopentenyl phosphate + Phosphate + CO2 | cytosol | 4.1.1.110 | - | -